Pathway: Pantothenate and CoA biosynthesis - Mycobacterium tuberculosis EAI5
KEGG pathway mtx00770
Organism: Mycobacterium tuberculosis EAI5 (Prokaryotes > Bacteria > Actinomycetota > Mycobacterium)
Derived from the reference map by orthology, which does not show that the pathway is active here.
Class: Metabolism > Metabolism of cofactors and vitamins

Pantothenate biosynthesis, valine/L-aspartate => pantothenate (module M00119, complete in this genome)
1) L-Valine <=> 3-Methyl-2-oxobutanoic acid. L-Valine + 2-Oxoglutarate <=> 3-Methyl-2-oxobutanoic acid + L-Glutamate (R01214, EC 2.6.1.42). Catalysed by branched-chain amino acid aminotransferase: M943_11435.
2) 3-Methyl-2-oxobutanoic acid => 2-Dehydropantoate. 5,10-Methylenetetrahydrofolate + 3-Methyl-2-oxobutanoic acid + H2O <=> Tetrahydrofolate + 2-Dehydropantoate (R01226, EC 2.1.2.11). Catalysed by 3-methyl-2-oxobutanoate hydroxymethyltransferase: M943_11520.
3) 2-Dehydropantoate <=> (R)-Pantoate. (R)-Pantoate + NADP+ <=> 2-Dehydropantoate + NADPH + H+ (R02472, EC 1.1.1.169). Catalysed by 2-dehydropantoate 2-reductase: M943_13300.
4) New starting compound: L-Aspartate => beta-Alanine. L-Aspartate <=> beta-Alanine + CO2 (R00489, EC 4.1.1.11). Catalysed by aspartate 1-decarboxylase: M943_18510.
5) (R)-Pantoate + beta-Alanine => Pantothenate. ATP + (R)-Pantoate + beta-Alanine <=> AMP + Diphosphate + Pantothenate (R02473, EC 6.3.2.1). Catalysed by pantoate--beta-alanine ligase: M943_18515.

Coenzyme A biosynthesis, pantothenate => CoA (module M00120, complete in this genome)
1) Pantothenate => D-4'-Phosphopantothenate. ATP + Pantothenate <=> ADP + D-4'-Phosphopantothenate (R03018, EC 2.7.1.33). Catalysed by type I pantothenate kinase: M943_05760; type III pantothenate kinase: M943_18505.
2) D-4'-Phosphopantothenate => (R)-4'-Phosphopantothenoyl-L-cysteine. CTP + D-4'-Phosphopantothenate + L-Cysteine <=> CMP + Diphosphate + (R)-4'-Phosphopantothenoyl-L-cysteine (R04231, EC 6.3.2.5). Catalysed by phosphopantothenoylcysteine decarboxylase / phosphopantothenate---cysteine ligase: M943_07300.
3) (R)-4'-Phosphopantothenoyl-L-cysteine => Pantetheine 4'-phosphate. (R)-4'-Phosphopantothenoyl-L-cysteine <=> Pantetheine 4'-phosphate + CO2 (R03269, EC 4.1.1.36). Catalysed by phosphopantothenoylcysteine decarboxylase / phosphopantothenate---cysteine ligase: M943_07300.
4) Pantetheine 4'-phosphate <=> Dephospho-CoA. ATP + Pantetheine 4'-phosphate <=> Diphosphate + Dephospho-CoA (R03035, EC 2.7.7.3). Catalysed by pantetheine-phosphate adenylyltransferase: coaD (M943_15275).
5) Dephospho-CoA => CoA. ATP + Dephospho-CoA <=> ADP + CoA (R00130, EC 2.7.1.24). Catalysed by dephospho-CoA kinase: coaE (M943_08505).

Further reactions
3-Aminopropanal => beta-Alanine. 3-Aminopropanal + NAD+ + H2O <=> beta-Alanine + NADH + H+ (R00904, EC 1.2.1.3). Catalysed by aldehyde dehydrogenase (NAD+): M943_04020, M943_01185, M943_00805.
Pantetheine 4'-phosphate <=> Dephospho-CoA. Dephospho-CoA + H2O <=> Pantetheine 4'-phosphate + AMP (R03036, EC 3.6.1.9). Catalysed by nucleoside triphosphate diphosphatase: M943_05370.
CoA + Apo-[acyl-carrier protein] => Acyl-carrier protein + Adenosine 3',5'-bisphosphate. CoA + Apo-[acyl-carrier protein] <=> Adenosine 3',5'-bisphosphate + Acyl-carrier protein (R01625, EC 2.7.8.7). Catalysed by holo-[acyl-carrier protein] synthase: M943_13035.
Pyruvate => (S)-2-Acetolactate. (S)-2-Acetolactate + CO2 <=> 2 Pyruvate (R00226, EC 2.2.1.6). Catalysed by acetolactate synthase I/II/III large subunit: M943_15490, M943_18045, M943_17860; acetolactate synthase I/III small subunit: M943_15485.
(S)-2-Acetolactate => (R)-2,3-Dihydroxy-3-methylbutanoate. (R)-2,3-Dihydroxy-3-methylbutanoate + NADP+ <=> (S)-2-Acetolactate + NADPH + H+ (R04439, EC 1.1.1.86). Catalysed by ketol-acid reductoisomerase: M943_15480.
(R)-2,3-Dihydroxy-3-methylbutanoate => 3-Methyl-2-oxobutanoic acid. (R)-2,3-Dihydroxy-3-methylbutanoate <=> 3-Methyl-2-oxobutanoic acid + H2O (R04441, EC 4.2.1.9). Catalysed by dihydroxy-acid dehydratase: M943_01025.
Pantetheine => Pantetheine 4'-phosphate. ATP + Pantetheine <=> ADP + Pantetheine 4'-phosphate (R02971, EC 2.7.1.33). Catalysed by type I pantothenate kinase: M943_05760; type III pantothenate kinase: M943_18505.
N-((R)-Pantothenoyl)-L-cysteine => (R)-4'-Phosphopantothenoyl-L-cysteine. ATP + N-((R)-Pantothenoyl)-L-cysteine <=> ADP + (R)-4'-Phosphopantothenoyl-L-cysteine (R04391, EC 2.7.1.33). Catalysed by type I pantothenate kinase: M943_05760; type III pantothenate kinase: M943_18505.

Modules complete in this genome
Valine/isoleucine biosynthesis, pyruvate => valine / 2-oxobutanoate => isoleucine (M00019)
Pantothenate biosynthesis, valine/L-aspartate => pantothenate (M00119)
Coenzyme A biosynthesis, pantothenate => CoA (M00120)
